Two-component system - Francisella tularensis subsp. tularensis SCHU S4
KEGG pathway ftu02020
Organism: Francisella tularensis subsp. tularensis SCHU S4 (Prokaryotes > Bacteria > other Gammaproteobacteria > Francisella)
Genes are placed on KEGG's reference pathway by orthology. The organism may not use every step.
Class: Environmental Information Processing > Signal transduction

[Interactions and regulation (reference wiring, genes placed by orthology)]
- L-Noradrenaline/L-Adrenaline activates qseC.
- qseC activates FTT_1557c [qseB] by phosphorylation.
- Potassium cation activates kdpD.
- L-Noradrenaline/L-Adrenaline is linked to qseC (relation type not given).

[Genes]
- qseC (FTT_0094c): sensor histidine kinase [K07645; EC 2.7.13.3]
- FTT_1557c: two-component response regulator [K07666]
- kdpD (FTT_1736c): two component sensor protein KdpD [K07646; EC 2.7.13.3]
- kdpB (FTT_1738c): potassium-transporting ATPase subunit B [K01547; EC 7.2.2.6]
- kdpC (FTT_1737c): potassium-transporting ATPase subunit C [K01548]
- dnaA (FTT_0001): chromosome replication initiator DnaA [K02313]
- vanY (FTT_0549): D-alanyl-D-alanine carboxypeptidase [K07260; EC 3.4.17.14]
- maeA (FTT_0917): malate dehydrogenase [K00027; EC 1.1.1.38]
- glnA (FTT_0196c): glutamine synthetase [K01915; EC 6.3.1.2]
- dctA (FTT_1337c): C4-dicarboxylate transport protein [K11103]
- FTT_0890c: Type IV pili fiber building block protein [K02650]
- FTT_0195c: L-glutamine synthetase [K01425; EC 3.5.1.2]
- cydA (FTT_0279c): cytochrome d terminal oxidase polypeptide subunit I [K00425; EC 7.1.1.7]
- cydB (FTT_0278c): cytochrome d terminal oxidase polypeptide subunit II [K00426; EC 7.1.1.7]
- appB (FTT_0091c): cytochrome oxidase bd-II subunit II [K00426; EC 7.1.1.7]
- tolC (FTT_1724c): outer membrane protein TolC [K12340]
- wzb (FTT_0635): low molecular weight (LMW) phosphotyrosine protein phosphatase [K25307; EC 3.1.3.48]
